filtered-Reactions.tbl (DriesClose/Validation-PaRMMoSaHN), a genome-scale metabolic model of an organism or community that the file does not name: subsystems with one or two reactions (part 2 of 4)

1. acetyl-CoA:L-serine O-acetyltransferase, EC 2.3.1.30
   Acetyl-CoA + L-Serine -> CoA + O-Acetyl-L-serine  (cytosol)
   Genes: EABAIN_10380
2. Oxalyl-CoA:L-2,3-diaminopropanoate N3-oxalyltransferase, EC 2.3.1.58
   Oxalyl-CoA + L-2,3-Diaminopropionate -> H+ + CoA + N3-Oxalyl-L-2,3-diaminopropanoate  (cytosol)
   Genes: EABAIN_02550 or EABAIN_04235
Subsystem: N-3-oxalyl-L-2,3-diaminopropanoate biosynthesis

1. acetyl-CoA:L-serine O-acetyltransferase, EC 2.3.1.30
   Acetyl-CoA + L-Serine -> CoA + O-Acetyl-L-serine  (cytosol)
   Genes: EABAIN_10380
Subsystem: D-cycloserine biosynthesis

1. ATP:thiamine diphosphotransferase, EC 2.7.6.2
   ATP + Thiamin -> H+ + TPP + AMP  (cytosol)
2. ATP:thiamine-diphosphate phosphotransferase, EC 2.7.6.2
   TPP + ATP -> ADP + Thiamin triphosphate  (cytosol)
Subsystem: thiamine salvage III

1. L-Tryptophan:2-oxoglutarate aminotransferase, EC 2.6.1.1, 2.6.1.57, 2.6.1.27
   2-Oxoglutarate + L-Tryptophan <-> L-Glutamate + Indolepyruvate  (cytosol)
   Genes: EABAIN_00200 or EABAIN_00975 or EABAIN_10010
2. 5-Hydroxy-L-tryptophan:2-oxoglutarate aminotransferase, EC 2.6.1.1, 2.6.1.57, 2.6.1.27
   2-Oxoglutarate + 5-Hydroxy-L-tryptophan <-> L-Glutamate + 5-Hydroxyindolepyruvate  (cytosol)
   Genes: EABAIN_00200 or EABAIN_00975 or EABAIN_10010
Subsystem: (S)-reticuline biosynthesis I

1. L-Tryptophan:2-oxoglutarate aminotransferase, EC 2.6.1.1, 2.6.1.57, 2.6.1.27
   2-Oxoglutarate + L-Tryptophan <-> L-Glutamate + Indolepyruvate  (cytosol)
   Genes: EABAIN_00200 or EABAIN_00975 or EABAIN_10010
2. 5-Hydroxy-L-tryptophan:2-oxoglutarate aminotransferase, EC 2.6.1.1, 2.6.1.57, 2.6.1.27
   2-Oxoglutarate + 5-Hydroxy-L-tryptophan <-> L-Glutamate + 5-Hydroxyindolepyruvate  (cytosol)
   Genes: EABAIN_00200 or EABAIN_00975 or EABAIN_10010
Subsystem: L-tryptophan degradation VIII (to tryptophol)

1. L-Tryptophan:2-oxoglutarate aminotransferase, EC 2.6.1.1, 2.6.1.57, 2.6.1.27
   2-Oxoglutarate + L-Tryptophan <-> L-Glutamate + Indolepyruvate  (cytosol)
   Genes: EABAIN_00200 or EABAIN_00975 or EABAIN_10010
2. 5-Hydroxy-L-tryptophan:2-oxoglutarate aminotransferase, EC 2.6.1.1, 2.6.1.57, 2.6.1.27
   2-Oxoglutarate + 5-Hydroxy-L-tryptophan <-> L-Glutamate + 5-Hydroxyindolepyruvate  (cytosol)
   Genes: EABAIN_00200 or EABAIN_00975 or EABAIN_10010
Subsystem: L-tyrosine degradation II

1. L-Tryptophan:2-oxoglutarate aminotransferase, EC 2.6.1.1, 2.6.1.57, 2.6.1.27
   2-Oxoglutarate + L-Tryptophan <-> L-Glutamate + Indolepyruvate  (cytosol)
   Genes: EABAIN_00200 or EABAIN_00975 or EABAIN_10010
2. 5-Hydroxy-L-tryptophan:2-oxoglutarate aminotransferase, EC 2.6.1.1, 2.6.1.57, 2.6.1.27
   2-Oxoglutarate + 5-Hydroxy-L-tryptophan <-> L-Glutamate + 5-Hydroxyindolepyruvate  (cytosol)
   Genes: EABAIN_00200 or EABAIN_00975 or EABAIN_10010
Subsystem: 4-hydroxybenzoate biosynthesis I (eukaryotes)

1. L-Tryptophan:2-oxoglutarate aminotransferase, EC 2.6.1.1, 2.6.1.57, 2.6.1.27
   2-Oxoglutarate + L-Tryptophan <-> L-Glutamate + Indolepyruvate  (cytosol)
   Genes: EABAIN_00200 or EABAIN_00975 or EABAIN_10010
2. 5-Hydroxy-L-tryptophan:2-oxoglutarate aminotransferase, EC 2.6.1.1, 2.6.1.57, 2.6.1.27
   2-Oxoglutarate + 5-Hydroxy-L-tryptophan <-> L-Glutamate + 5-Hydroxyindolepyruvate  (cytosol)
   Genes: EABAIN_00200 or EABAIN_00975 or EABAIN_10010
Subsystem: 4-hydroxyphenylpyruvate biosynthesis

1. L-Tryptophan:2-oxoglutarate aminotransferase, EC 2.6.1.1, 2.6.1.57, 2.6.1.27
   2-Oxoglutarate + L-Tryptophan <-> L-Glutamate + Indolepyruvate  (cytosol)
   Genes: EABAIN_00200 or EABAIN_00975 or EABAIN_10010
2. 5-Hydroxy-L-tryptophan:2-oxoglutarate aminotransferase, EC 2.6.1.1, 2.6.1.57, 2.6.1.27
   2-Oxoglutarate + 5-Hydroxy-L-tryptophan <-> L-Glutamate + 5-Hydroxyindolepyruvate  (cytosol)
   Genes: EABAIN_00200 or EABAIN_00975 or EABAIN_10010
Subsystem: L-tyrosine degradation IV (to 4-methylphenol)

1. L-Tryptophan:2-oxoglutarate aminotransferase, EC 2.6.1.1, 2.6.1.57, 2.6.1.27
   2-Oxoglutarate + L-Tryptophan <-> L-Glutamate + Indolepyruvate  (cytosol)
   Genes: EABAIN_00200 or EABAIN_00975 or EABAIN_10010
2. 5-Hydroxy-L-tryptophan:2-oxoglutarate aminotransferase, EC 2.6.1.1, 2.6.1.57, 2.6.1.27
   2-Oxoglutarate + 5-Hydroxy-L-tryptophan <-> L-Glutamate + 5-Hydroxyindolepyruvate  (cytosol)
   Genes: EABAIN_00200 or EABAIN_00975 or EABAIN_10010
Subsystem: atromentin biosynthesis

1. L-Tryptophan:2-oxoglutarate aminotransferase, EC 2.6.1.1, 2.6.1.57, 2.6.1.27
   2-Oxoglutarate + L-Tryptophan <-> L-Glutamate + Indolepyruvate  (cytosol)
   Genes: EABAIN_00200 or EABAIN_00975 or EABAIN_10010
2. 5-Hydroxy-L-tryptophan:2-oxoglutarate aminotransferase, EC 2.6.1.1, 2.6.1.57, 2.6.1.27
   2-Oxoglutarate + 5-Hydroxy-L-tryptophan <-> L-Glutamate + 5-Hydroxyindolepyruvate  (cytosol)
   Genes: EABAIN_00200 or EABAIN_00975 or EABAIN_10010
Subsystem: L-tyrosine degradation V (Stickland reaction)

1. L-Tryptophan:2-oxoglutarate aminotransferase, EC 2.6.1.1, 2.6.1.57, 2.6.1.27
   2-Oxoglutarate + L-Tryptophan <-> L-Glutamate + Indolepyruvate  (cytosol)
   Genes: EABAIN_00200 or EABAIN_00975 or EABAIN_10010
2. 5-Hydroxy-L-tryptophan:2-oxoglutarate aminotransferase, EC 2.6.1.1, 2.6.1.57, 2.6.1.27
   2-Oxoglutarate + 5-Hydroxy-L-tryptophan <-> L-Glutamate + 5-Hydroxyindolepyruvate  (cytosol)
   Genes: EABAIN_00200 or EABAIN_00975 or EABAIN_10010
Subsystem: indole-3-acetate biosynthesis VI (bacteria)

1. L-Tryptophan:2-oxoglutarate aminotransferase, EC 2.6.1.1, 2.6.1.57, 2.6.1.27
   2-Oxoglutarate + L-Tryptophan <-> L-Glutamate + Indolepyruvate  (cytosol)
   Genes: EABAIN_00200 or EABAIN_00975 or EABAIN_10010
2. 5-Hydroxy-L-tryptophan:2-oxoglutarate aminotransferase, EC 2.6.1.1, 2.6.1.57, 2.6.1.27
   2-Oxoglutarate + 5-Hydroxy-L-tryptophan <-> L-Glutamate + 5-Hydroxyindolepyruvate  (cytosol)
   Genes: EABAIN_00200 or EABAIN_00975 or EABAIN_10010
Subsystem: L-tryptophan degradation IV (via indole-3-lactate)

1. L-Tryptophan:2-oxoglutarate aminotransferase, EC 2.6.1.1, 2.6.1.57, 2.6.1.27
   2-Oxoglutarate + L-Tryptophan <-> L-Glutamate + Indolepyruvate  (cytosol)
   Genes: EABAIN_00200 or EABAIN_00975 or EABAIN_10010
2. 5-Hydroxy-L-tryptophan:2-oxoglutarate aminotransferase, EC 2.6.1.1, 2.6.1.57, 2.6.1.27
   2-Oxoglutarate + 5-Hydroxy-L-tryptophan <-> L-Glutamate + 5-Hydroxyindolepyruvate  (cytosol)
   Genes: EABAIN_00200 or EABAIN_00975 or EABAIN_10010
Subsystem: L-tyrosine degradation I

1. L-Tryptophan:2-oxoglutarate aminotransferase, EC 2.6.1.1, 2.6.1.57, 2.6.1.27
   2-Oxoglutarate + L-Tryptophan <-> L-Glutamate + Indolepyruvate  (cytosol)
   Genes: EABAIN_00200 or EABAIN_00975 or EABAIN_10010
2. 5-Hydroxy-L-tryptophan:2-oxoglutarate aminotransferase, EC 2.6.1.1, 2.6.1.57, 2.6.1.27
   2-Oxoglutarate + 5-Hydroxy-L-tryptophan <-> L-Glutamate + 5-Hydroxyindolepyruvate  (cytosol)
   Genes: EABAIN_00200 or EABAIN_00975 or EABAIN_10010
Subsystem: PWY-8017-2

1. (S)-Lactate:NAD+ oxidoreductase, EC 1.1.1.27
   NAD + L-Lactate <-> H+ + Pyruvate + NADH  (cytosol)
   Genes: EABAIN_02085 or EABAIN_02425 or EABAIN_06020 or EABAIN_07165
2. 3-Mercaptolactate:NAD+ oxidoreductase, EC 1.1.1.27
   NAD + 3-Mercaptolactate <-> H+ + NADH + Mercaptopyruvate  (cytosol)
   Genes: EABAIN_02085 or EABAIN_02425 or EABAIN_06020 or EABAIN_07165
Subsystem: L-histidine degradation V

1. (S)-Lactate:NAD+ oxidoreductase, EC 1.1.1.27
   NAD + L-Lactate <-> H+ + Pyruvate + NADH  (cytosol)
   Genes: EABAIN_02085 or EABAIN_02425 or EABAIN_06020 or EABAIN_07165
2. 3-Mercaptolactate:NAD+ oxidoreductase, EC 1.1.1.27
   NAD + 3-Mercaptolactate <-> H+ + NADH + Mercaptopyruvate  (cytosol)
   Genes: EABAIN_02085 or EABAIN_02425 or EABAIN_06020 or EABAIN_07165
Subsystem: pyruvate fermentation to lactate

1. (R)-Lactate:NAD+ oxidoreductase, EC 1.1.1.28
   NAD + D-Lactate <-> H+ + Pyruvate + NADH  (cytosol)
Subsystem: vancomycin resistance I

1. (R)-Lactate:NAD+ oxidoreductase, EC 1.1.1.28
   NAD + D-Lactate <-> H+ + Pyruvate + NADH  (cytosol)
Subsystem: PWY-8274

1. Acetyl-CoA:carbon-dioxide ligase (ADP-forming), EC 6.4.1.2
   ATP + H2CO3 + Acetyl-CoA -> Phosphate + H+ + ADP + Malonyl-CoA  (cytosol)
   Genes: EABAIN_04220 and EABAIN_04225
Subsystem: jadomycin biosynthesis

1. D-Mannitol-1-phosphate:NAD+ 5-oxidoreductase, EC 1.1.1.17
   NAD + D-mannitol-1-phosphate <-> H+ + NADH + D-fructose-6-phosphate  (cytosol)
   Genes: EABAIN_00165
2. D-Mannitol-1-phosphate:NAD+ 5-oxidoreductase, EC 1.1.1.17
   NAD + D-mannitol-1-phosphate <-> H+ + NADH + 6-O-phosphonato-beta-D-fructofuranose  (cytosol)
   Genes: EABAIN_00165
Subsystem: mannitol degradation I

1. beta-D-fructose-2,6-bisphosphate 2-phosphohydrolase, EC 3.1.3.46
   H2O + D-Fructose 2,6-bisphosphate -> Phosphate + 2 H+ + D-fructose-6-phosphate  (cytosol)
   Genes: EABAIN_09505
2. D-Fructose-2,6-bisphosphate 2-phosphohydrolase, EC 3.1.3.46
   H2O + D-Fructose 2,6-bisphosphate -> Phosphate + 2 H+ + 6-O-phosphonato-beta-D-fructofuranose  (cytosol)
   Genes: EABAIN_09505
Subsystem: fructose 2,6-bisphosphate biosynthesis

1. D-glucosamine-6-phosphate aminohydrolase (ketol isomerizing), EC 3.5.99.6, 5.3.1.10
   H2O + D-Glucosamine phosphate -> NH3 + D-fructose-6-phosphate  (cytosol)
   Genes: EABAIN_08120
2. D-glucosamine-6-phosphate aminohydrolase (ketol isomerizing), EC 3.5.99.6, 5.3.1.10
   H2O + D-Glucosamine phosphate -> NH3 + 6-O-phosphonato-beta-D-fructofuranose  (cytosol)
   Genes: EABAIN_08120
Subsystem: chitin degradation I (archaea)

1. D-mannose-6-phosphate aldose-ketose-isomerase, EC 5.3.1.8
   D-mannose-6-phosphate <-> D-fructose-6-phosphate  (cytosol)
   Genes: EABAIN_04170
2. D-mannose-6-phosphate aldose-ketose-isomerase, EC 5.3.1.8
   D-mannose-6-phosphate <-> 6-O-phosphonato-beta-D-fructofuranose  (cytosol)
   Genes: EABAIN_04170
Subsystem: D-mannose degradation I

1. D-mannose-6-phosphate aldose-ketose-isomerase, EC 5.3.1.8
   D-mannose-6-phosphate <-> D-fructose-6-phosphate  (cytosol)
   Genes: EABAIN_04170
2. D-mannose-6-phosphate aldose-ketose-isomerase, EC 5.3.1.8
   D-mannose-6-phosphate <-> 6-O-phosphonato-beta-D-fructofuranose  (cytosol)
   Genes: EABAIN_04170
Subsystem: mannitol biosynthesis

1. D-mannose-6-phosphate aldose-ketose-isomerase, EC 5.3.1.8
   D-mannose-6-phosphate <-> D-fructose-6-phosphate  (cytosol)
   Genes: EABAIN_04170
2. D-mannose-6-phosphate aldose-ketose-isomerase, EC 5.3.1.8
   D-mannose-6-phosphate <-> 6-O-phosphonato-beta-D-fructofuranose  (cytosol)
   Genes: EABAIN_04170
Subsystem: beta-(1,4)-mannan degradation

1. D-mannose-6-phosphate aldose-ketose-isomerase, EC 5.3.1.8
   D-mannose-6-phosphate <-> D-fructose-6-phosphate  (cytosol)
   Genes: EABAIN_04170
2. D-mannose-6-phosphate aldose-ketose-isomerase, EC 5.3.1.8
   D-mannose-6-phosphate <-> 6-O-phosphonato-beta-D-fructofuranose  (cytosol)
   Genes: EABAIN_04170
Subsystem: beta-1,4-D-mannosyl-N-acetyl-D-glucosamine degradation

1. Urea:carbon-dioxide ligase (ADP-forming), EC 6.3.4.6, 3.5.1.45
   ATP + H2CO3 + Urea -> Phosphate + H+ + ADP + Allophanate  (cytosol)
   Genes: EABAIN_07310
2. Urea carboxylase, EC 6.3.4.6, 3.5.1.45
   H2O + CO2 + ATP + Urea -> Phosphate + 2 H+ + ADP + Allophanate  (cytosol)
   Genes: EABAIN_07310
Subsystem: urea degradation I

1. L-Cysteine hydrogen-sulfide-lyase (deaminating; pyruvate-forming), EC 4.4.1.1, 4.2.1.15
   H2O + L-Cysteine -> H+ + Pyruvate + NH3 + H2S  (cytosol)
   Genes: EABAIN_00305 or EABAIN_04230 or EABAIN_10765
Subsystem: L-cysteine degradation II

1. Succinyl-CoA:acetyl-CoA C-acyltransferase, EC 2.3.1.9, 2.3.1.16
   CoA + 3-Oxoadipyl-CoA -> Acetyl-CoA + Succinyl-CoA  (cytosol)
   Genes: EABAIN_08110 or EABAIN_09725
Subsystem: phenylacetate degradation I (aerobic)

1. Succinyl-CoA:acetyl-CoA C-acyltransferase, EC 2.3.1.9, 2.3.1.16
   CoA + 3-Oxoadipyl-CoA -> Acetyl-CoA + Succinyl-CoA  (cytosol)
   Genes: EABAIN_08110 or EABAIN_09725
Subsystem: 4-methylcatechol degradation (ortho cleavage)

1. Succinyl-CoA:acetyl-CoA C-acyltransferase, EC 2.3.1.9, 2.3.1.16
   CoA + 3-Oxoadipyl-CoA -> Acetyl-CoA + Succinyl-CoA  (cytosol)
   Genes: EABAIN_08110 or EABAIN_09725
Subsystem: benzoyl-CoA degradation I (aerobic)

1. Succinyl-CoA:acetyl-CoA C-acyltransferase, EC 2.3.1.9, 2.3.1.16
   CoA + 3-Oxoadipyl-CoA -> Acetyl-CoA + Succinyl-CoA  (cytosol)
   Genes: EABAIN_08110 or EABAIN_09725
Subsystem: adipate biosynthesis

1. Succinyl-CoA:acetyl-CoA C-acyltransferase, EC 2.3.1.9, 2.3.1.16
   CoA + 3-Oxoadipyl-CoA -> Acetyl-CoA + Succinyl-CoA  (cytosol)
   Genes: EABAIN_08110 or EABAIN_09725
Subsystem: adipate degradation

1. Succinyl-CoA:acetyl-CoA C-acyltransferase, EC 2.3.1.9, 2.3.1.16
   CoA + 3-Oxoadipyl-CoA -> Acetyl-CoA + Succinyl-CoA  (cytosol)
   Genes: EABAIN_08110 or EABAIN_09725
Subsystem: 3-oxoadipate degradation

1. sn-Glycerol-3-phosphate:NAD+ 2-oxidoreductase, EC 1.1.1.8
   H+ + NADH + Glycerone-phosphate -> NAD + Glycerol-3-phosphate  (cytosol)
   Genes: EABAIN_07195
Subsystem: phosphatidate biosynthesis (yeast)

1. L-Cysteine:2-oxoglutarate aminotransferase, EC 2.6.1.1
   2-Oxoglutarate + L-Cysteine <-> L-Glutamate + Mercaptopyruvate  (cytosol)
   Genes: EABAIN_00200 or EABAIN_00975 or EABAIN_10010
Subsystem: L-cysteine degradation III

1. O3-acetyl-L-serine:hydrogen-sulfide 2-amino-2-carboxyethyltransferase, EC 2.5.1.47
   O-Acetyl-L-serine + H2S -> Acetate + L-Cysteine  (cytosol)
   Genes: EABAIN_02550 or EABAIN_04235
Subsystem: L-cysteine biosynthesis VIII (Thermococcus kodakarensis)

1. L-cysteine hydrogen-sulfide-lyase (adding sulfite; L-cysteate-forming), EC 4.4.1.10
   L-Cysteine + Sulfite -> H+ + H2S + L-Cysteate  (cytosol)
   Genes: EABAIN_08855
Subsystem: PWY-8359

1. (S)-2-Methyl-3-oxopropanoyl-CoA:pyruvate carboxyltransferase, EC 2.1.3.1
   Pyruvate + D-methylmalonyl-CoA <-> Oxaloacetate + Propionyl-CoA  (cytosol)
   Genes: EABAIN_03340
2. (S)-malate hydro-lyase (fumarate-forming), EC 4.2.1.2
   L-Malate <-> H2O + Fumarate  (cytosol)
Subsystem: pyruvate fermentation to propanoate I

1. propanoyl-CoA:oxaloacetate C-propanoyltransferase (thioester-hydrolysing, 1-carboxyethyl-forming), EC 2.3.3.5, 4.1.3.31
   H2O + Oxaloacetate + Propionyl-CoA -> H+ + CoA + 2-Methylcitrate  (cytosol)
   Genes: EABAIN_03345
2. (2S,3R)-3-Hydroxybutane-1,2,3-tricarboxylate hydro-lyase, EC 4.2.1.99
   Methylisocitrate <-> H2O + cis-2-Methylaconitate  (cytosol)
   Genes: EABAIN_03350
Subsystem: 2-methylcitrate cycle I

1. propanoyl-CoA:oxaloacetate C-propanoyltransferase (thioester-hydrolysing, 1-carboxyethyl-forming), EC 2.3.3.5, 4.1.3.31
   H2O + Oxaloacetate + Propionyl-CoA -> H+ + CoA + 2-Methylcitrate  (cytosol)
   Genes: EABAIN_03345
2. (2S,3R)-3-Hydroxybutane-1,2,3-tricarboxylate hydro-lyase, EC 4.2.1.99
   Methylisocitrate <-> H2O + cis-2-Methylaconitate  (cytosol)
   Genes: EABAIN_03350
Subsystem: 2-methylcitrate cycle II

1. 5,10-Methylenetetrahydrofolate:glycine hydroxymethyltransferase, EC 2.1.2.1
   H2O + Glycine + 5-10-Methylenetetrahydrofolate <-> L-Serine + Tetrahydrofolate  (cytosol)
   Genes: EABAIN_03080
2. 5,10-methylenetetrahydromethanopterin:glycine hydroxymethyltransferase, EC 2.1.2.1
   L-Serine + H4MPT -> H2O + Glycine + 5,10-Methylenetetrahydromethanopterin  (cytosol)
   Genes: EABAIN_03080
Subsystem: glycine biosynthesis I

1. 5,10-Methylenetetrahydrofolate:glycine hydroxymethyltransferase, EC 2.1.2.1
   H2O + Glycine + 5-10-Methylenetetrahydrofolate <-> L-Serine + Tetrahydrofolate  (cytosol)
   Genes: EABAIN_03080
2. 5,10-methylenetetrahydromethanopterin:glycine hydroxymethyltransferase, EC 2.1.2.1
   L-Serine + H4MPT -> H2O + Glycine + 5,10-Methylenetetrahydromethanopterin  (cytosol)
   Genes: EABAIN_03080
Subsystem: glycine betaine degradation II (mammalian)

1. UMP:diphosphate phospho-alpha-D-ribosyltransferase, EC 2.4.2.9
   PRPP + Uracil -> PPi + H+ + UMP  (cytosol)
   Genes: EABAIN_08645 or EABAIN_10750
Subsystem: pyrimidine nucleobases salvage I

1. chorismate pyruvate-lyase (amino-accepting; anthranilate-forming), EC 4.1.3.27
   NH3 + Chorismate -> H2O + H+ + Pyruvate + Anthranilate  (cytosol)
   Genes: (EABAIN_07080 or EABAIN_07560) and EABAIN_07565
2. Chorismate pyruvate-lyase (amino-accepting), EC 4.1.3.27
   L-Glutamine + Chorismate -> H+ + Pyruvate + L-Glutamate + Anthranilate  (cytosol)
   Genes: (EABAIN_07080 or EABAIN_07560) and EABAIN_07565
Subsystem: 4-hydroxy-2(1H)-quinolone biosynthesis

1. chorismate pyruvate-lyase (amino-accepting; anthranilate-forming), EC 4.1.3.27
   NH3 + Chorismate -> H2O + H+ + Pyruvate + Anthranilate  (cytosol)
   Genes: (EABAIN_07080 or EABAIN_07560) and EABAIN_07565
2. Chorismate pyruvate-lyase (amino-accepting), EC 4.1.3.27
   L-Glutamine + Chorismate -> H+ + Pyruvate + L-Glutamate + Anthranilate  (cytosol)
   Genes: (EABAIN_07080 or EABAIN_07560) and EABAIN_07565
Subsystem: acridone alkaloid biosynthesis

1. glycerol:NAD+ 2-oxidoreductase, EC 1.1.1.6
   NAD + Glycerol <-> H+ + NADH + Glycerone  (cytosol)
   Genes: EABAIN_08020
2. Phosphoenolpyruvate:glycerone phosphotransferase, EC 2.7.1.121
   Phosphoenolpyruvate + Glycerone -> Pyruvate + Glycerone-phosphate  (cytosol)
   Genes: (EABAIN_01420 or EABAIN_01430) and EABAIN_01435 and EABAIN_01440
Subsystem: glycerol degradation V

1. ATP:choline phosphotransferase, EC 2.7.1.32
   ATP + Choline -> H+ + ADP + Phosphocholine  (cytosol)
   Genes: EABAIN_04065
Subsystem: prenylated FMNH2 biosynthesis

1. ATP:choline phosphotransferase, EC 2.7.1.32
   ATP + Choline -> H+ + ADP + Phosphocholine  (cytosol)
   Genes: EABAIN_04065
Subsystem: type IV lipoteichoic acid biosynthesis (S. pneumoniae)

1. ATP:choline phosphotransferase, EC 2.7.1.32
   ATP + Choline -> H+ + ADP + Phosphocholine  (cytosol)
   Genes: EABAIN_04065
Subsystem: cell-surface glycoconjugate-linked phosphocholine biosynthesis

1. sn-Glycero-3-phosphocholine glycerophosphohydrolase, EC 3.1.4.2
   H2O + Glycerophosphocholine -> H+ + Glycerol-3-phosphate + Choline  (cytosol)
   Genes: EABAIN_00250 or EABAIN_09335 or EABAIN_12800
2. sn-Glycero-3-phosphoethanolamine glycerophosphohydrolase, EC 3.1.4.2
   H2O + Glycerophosphoethanolamine -> H+ + Glycerol-3-phosphate + Aminoethanol  (cytosol)
   Genes: EABAIN_00250 or EABAIN_09335 or EABAIN_12800
Subsystem: phospholipid remodeling (phosphatidylethanolamine, yeast)

1. sn-Glycero-3-phosphocholine glycerophosphohydrolase, EC 3.1.4.2
   H2O + Glycerophosphocholine -> H+ + Glycerol-3-phosphate + Choline  (cytosol)
   Genes: EABAIN_00250 or EABAIN_09335 or EABAIN_12800
2. sn-Glycero-3-phosphoethanolamine glycerophosphohydrolase, EC 3.1.4.2
   H2O + Glycerophosphoethanolamine -> H+ + Glycerol-3-phosphate + Aminoethanol  (cytosol)
   Genes: EABAIN_00250 or EABAIN_09335 or EABAIN_12800
Subsystem: phosphatidylcholine resynthesis via glycerophosphocholine

1. glycerol:NAD+ 2-oxidoreductase, EC 1.1.1.6
   NAD + Glycerol <-> H+ + NADH + Glycerone  (cytosol)
   Genes: EABAIN_08020
Subsystem: glycerol degradation II

1. ATP:D-ribose-5-phosphate diphosphotransferase, EC 2.7.6.1
   ATP + ribose-5-phosphate -> H+ + AMP + PRPP  (cytosol)
   Genes: EABAIN_04390 or EABAIN_10400
2. ATP:D-ribose-5-phosphate diphosphotransferase, EC 2.7.6.1
   ATP + alpha-D-Ribose 5-phosphate -> H+ + AMP + PRPP  (cytosol)
   Genes: EABAIN_04390 or EABAIN_10400
Subsystem: PRPP biosynthesis

1. ATP:D-ribose 5-phosphotransferase, EC 2.7.1.15
   ATP + D-Ribose -> H+ + ADP + ribose-5-phosphate  (cytosol)
   Genes: EABAIN_08845
2. Deoxyribokinase, EC 2.7.1.15
   ATP + Thyminose -> H+ + ADP + deoxyribose-5-phosphate  (cytosol)
   Genes: EABAIN_08845
Subsystem: ribose phosphorylation

1. 2-dehydro-3-deoxy-D-galactonate-6-phosphate D-glyceraldehyde-3-phosphate-lyase (pyruvate-forming), EC 4.1.2.55, 4.1.2.14
   2-Dehydro-3-deoxy-D-galactonate 6-phosphate <-> Pyruvate + Glyceraldehyde3-phosphate  (cytosol)
2. D-Galactonate hydro-lyase, EC 4.2.1.140, 4.2.1.6
   D-Galactonate -> H2O + 2-Dehydro-3-deoxy-D-galactonate  (cytosol)
   Genes: EABAIN_06470
Subsystem: D-galactonate degradation

1. 2-dehydro-3-deoxy-D-galactonate-6-phosphate D-glyceraldehyde-3-phosphate-lyase (pyruvate-forming), EC 4.1.2.55, 4.1.2.14
   2-Dehydro-3-deoxy-D-galactonate 6-phosphate <-> Pyruvate + Glyceraldehyde3-phosphate  (cytosol)
Subsystem: L-glucose degradation

1. 2-deoxy-D-ribose-5-phosphate acetaldehyde-lyase (D-glyceraldehyde-3-phosphate-forming), EC 4.1.2.4
   deoxyribose-5-phosphate <-> Acetaldehyde + Glyceraldehyde3-phosphate  (cytosol)
   Genes: EABAIN_07425
Subsystem: 2-deoxy-D-ribose degradation I

1. ATP:D-tagatose-6-phosphate 1-phosphotransferase, EC 2.7.1.11
   ATP + D-Tagatose 6-phosphate -> H+ + ADP + D-Tagatose 1,6-biphosphate  (cytosol)
   Genes: EABAIN_05465 or EABAIN_07175 or EABAIN_12520
2. D-tagatose 1,6-bisphosphate D-glyceraldehyde-3-phosphate-lyase (glycerone-phosphate-forming), EC 4.1.2.40
   D-Tagatose 1,6-biphosphate <-> Glycerone-phosphate + Glyceraldehyde3-phosphate  (cytosol)
   Genes: EABAIN_10665
Subsystem: galactitol degradation

1. D-tagatose 1,6-bisphosphate D-glyceraldehyde-3-phosphate-lyase (glycerone-phosphate-forming), EC 4.1.2.40
   D-Tagatose 1,6-biphosphate <-> Glycerone-phosphate + Glyceraldehyde3-phosphate  (cytosol)
   Genes: EABAIN_10665
Subsystem: D-tagatose degradation

1. Uridine ribohydrolase, EC 3.2.2.3
   H2O + Uridine <-> Uracil + D-Ribose  (cytosol)
   Genes: EABAIN_05445
2. Uridine ribohydrolase, EC 3.2.2.3
   H2O + Uridine <-> Uracil + beta-D-Ribofuranose  (cytosol)
   Genes: EABAIN_05445
Subsystem: pyrimidine ribonucleosides salvage III

1. L-Citrulline:L-aspartate ligase (AMP-forming), EC 6.3.4.5
   ATP + Citrulline + L-Aspartate -> PPi + 2 H+ + AMP + L-Argininosuccinate  (cytosol)
   Genes: EABAIN_00530
2. 2-(Nomega-L-arginino)succinate arginine-lyase (fumarate-forming), EC 4.3.2.1
   L-Argininosuccinate <-> L-Arginine + Fumarate  (cytosol)
   Genes: EABAIN_00535
Subsystem: canavanine biosynthesis

1. Agmatine iminohydrolase, EC 3.5.3.12
   H2O + Agmatine -> NH3 + N-Carbamoylputrescine  (cytosol)
   Genes: EABAIN_09195
2. N-Carbamoylputrescine amidohydrolase, EC 3.5.1.53
   H2O + 2 H+ + N-Carbamoylputrescine -> CO2 + NH3 + Putrescine  (cytosol)
   Genes: EABAIN_09195
Subsystem: L-arginine degradation IV (arginine decarboxylase/agmatine deiminase pathway)

1. Agmatine iminohydrolase, EC 3.5.3.12
   H2O + Agmatine -> NH3 + N-Carbamoylputrescine  (cytosol)
   Genes: EABAIN_09195
2. N-Carbamoylputrescine amidohydrolase, EC 3.5.1.53
   H2O + 2 H+ + N-Carbamoylputrescine -> CO2 + NH3 + Putrescine  (cytosol)
   Genes: EABAIN_09195
Subsystem: putrescine biosynthesis II

1. putrescine:2-oxoglutarate aminotransferase, EC 2.6.1.82
   2-Oxoglutarate + Putrescine -> L-Glutamate + 4-Aminobutanal  (cytosol)
   Genes: EABAIN_04320
2. rxn05118, EC 2.6.1.82
   4-Aminobutanal <-> H2O + 1-Pyrroline  (cytosol)
   Genes: EABAIN_04320
Subsystem: putrescine degradation I

1. 5,10-methylenetetrahydrofolate:NADP+ oxidoreductase, EC 1.5.1.5
   NADP + 5-10-Methylenetetrahydrofolate <-> NADPH + 5-10-Methenyltetrahydrofolate  (cytosol)
   Genes: EABAIN_04590
2. 5,10-Methenyltetrahydrofolate 5-hydrolase(decyclizing), EC 3.5.4.9
   H2O + 5-10-Methenyltetrahydrofolate <-> H+ + 10-Formyltetrahydrofolate  (cytosol)
   Genes: EABAIN_04590
Subsystem: formaldehyde oxidation VII (THF pathway)

1. Nicotinamide amidohydrolase, EC 3.5.1.19
   H2O + Nicotinamide -> NH3 + Niacin  (cytosol)
   Genes: EABAIN_00990
Subsystem: aldoxime degradation

1. ATP:D-mannose 6-phosphotransferase, EC 2.7.1.7
   ATP + D-Mannose -> H+ + ADP + D-mannose-6-phosphate  (cytosol)
   Genes: EABAIN_11245
Subsystem: CMP-2-keto-3-deoxy-D-glycero-D-galacto-nononate biosynthesis

1. UDPglucuronate 4-epimerase, EC 5.1.3.6
   UDPglucuronate <-> UDPgalacturonate  (cytosol)
   Genes: EABAIN_01245
Subsystem: UDP-alpha-D-galacturonate biosynthesis I (from UDP-D-glucuronate)

1. UDPglucuronate 4-epimerase, EC 5.1.3.6
   UDPglucuronate <-> UDPgalacturonate  (cytosol)
   Genes: EABAIN_01245
Subsystem: L-ascorbate biosynthesis V (euglena, D-galacturonate pathway)

1. Carbamoyl-phosphate:L-ornithine carbamoyltransferase, EC 2.1.3.3
   Carbamoylphosphate + Ornithine -> Phosphate + H+ + Citrulline  (cytosol)
   Genes: EABAIN_04330 or EABAIN_09205 or EABAIN_11300
Subsystem: L-citrulline degradation

1. Methylthioadenosine methylthioribohydrolase, EC 3.2.2.9, 3.2.2.16
   H2O + 5-Methylthioadenosine <-> Adenine + 5-Methylthio-D-ribose  (cytosol)
   Genes: EABAIN_10520
Subsystem: S-methyl-5'-thioadenosine degradation IV

1. Methylthioadenosine methylthioribohydrolase, EC 3.2.2.9, 3.2.2.16
   H2O + 5-Methylthioadenosine <-> Adenine + 5-Methylthio-D-ribose  (cytosol)
   Genes: EABAIN_10520
Subsystem: S-methyl-5'-thioadenosine degradation I

1. L-Threonine:NAD+ oxidoreductase, EC 1.1.1.103
   NAD + L-Threonine -> H+ + NADH + L-2-Amino-acetoacetate  (cytosol)
   Genes: EABAIN_11850
Subsystem: aminopropanol phosphate biosynthesis II

1. L-Threonine:NAD+ oxidoreductase, EC 1.1.1.103
   NAD + L-Threonine -> H+ + NADH + L-2-Amino-acetoacetate  (cytosol)
   Genes: EABAIN_11850
Subsystem: L-threonine degradation III (to methylglyoxal)

1. L-Threonine:NAD+ oxidoreductase, EC 1.1.1.103
   NAD + L-Threonine -> H+ + NADH + L-2-Amino-acetoacetate  (cytosol)
   Genes: EABAIN_11850
Subsystem: L-threonine degradation II

1. UDP-L-arabinose 4-epimerase, EC 5.1.3.5
   UDP-L-arabinose <-> UDP-xylose  (cytosol)
   Genes: EABAIN_11010
Subsystem: UDP-beta-L-arabinose biosynthesis I (from UDP-alpha-D-xylose)

1. 2,3-bisphospho-D-glycerate 2-phosphohydrolase, EC 5.4.2.11, 3.1.3.13
   H2O + DPG -> Phosphate + 2 H+ + 3-Phosphoglycerate  (cytosol)
   Genes: EABAIN_01905
2. 2-Phospho-D-glycerate 2,3-phosphomutase, EC 5.4.2.11, 3.1.3.13
   2-Phospho-D-glycerate <-> 3-Phosphoglycerate  (cytosol)
   Genes: EABAIN_01905
Subsystem: Rapoport-Luebering glycolytic shunt

1. ATP:2-dehydro-3-deoxy-D-gluconate 6-phosphotransferase, EC 2.7.1.178, 2.7.1.45
   ATP + 2-keto-3-deoxygluconate -> H+ + ADP + 2-Keto-3-deoxy-6-phosphogluconate  (cytosol)
   Genes: EABAIN_08785
2. ATP:2-dehydro-3-deoxy-D-gluconate 6-phosphotransferase, EC 2.7.1.178, 2.7.1.45
   ATP + 2-keto-3-deoxygluconate -> H+ + ADP + 2-Dehydro-3-deoxy-D-galactonate 6-phosphate  (cytosol)
   Genes: EABAIN_08785
Subsystem: alginate degradation

1. 2-Dehydro-3-deoxy-D-gluconate:NAD+ 5-oxidoreductase, EC 1.1.1.125
   NAD + 2-keto-3-deoxygluconate <-> H+ + NADH + 2,5-Diketo-3-deoxy-D-gluconate  (cytosol)
   Genes: EABAIN_04195
2. 2-deoxy-D-gluconate 3-dehydrogenase, EC 1.1.1.125
   NAD + 2-Deoxy-D-gluconate <-> H+ + NADH + 3-Dehydro-2-deoxy-D-gluconate  (cytosol)
   Genes: EABAIN_04195
Subsystem: 2-deoxy-D-glucose 6-phosphate degradation

1. L-Glutamate:methylamine ligase (ADP-forming), EC 6.3.4.12
   ATP + L-Glutamate + Methanamine -> Phosphate + H+ + ADP + N5-Methyl-L-glutamine  (cytosol)
   Genes: EABAIN_12095
Subsystem: methylamine degradation II

1. 2-Deoxy-5-keto-D-gluconic acid 6-phosphate Dihydroxyacetone phosphate-lyase, EC 4.1.2.29
   DKHP <-> Glycerone-phosphate + 3-Oxopropanoate  (cytosol)
   Genes: EABAIN_10665
Subsystem: myo-inositol degradation I

1. Xylitol:NAD+ 2-oxidoreductase (D-xylulose-forming), EC 1.1.1.9
   NAD + Xylitol <-> H+ + NADH + D-Lyxulose  (cytosol)
   Genes: EABAIN_05230
2. ATP:D-xylulose 5-phosphotransferase, EC 2.7.1.17
   ATP + D-Lyxulose -> H+ + ADP + D-Xylulose5-phosphate  (cytosol)
   Genes: EABAIN_07790 or EABAIN_12015
Subsystem: xylitol degradation

1. ATP:D-xylulose 5-phosphotransferase, EC 2.7.1.17
   ATP + D-Lyxulose -> H+ + ADP + D-Xylulose5-phosphate  (cytosol)
   Genes: EABAIN_07790 or EABAIN_12015
Subsystem: D-arabitol degradation

1. 5,10-Methenyltetrahydrofolate 5-hydrolase(decyclizing), EC 3.5.4.9
   H2O + 5-10-Methenyltetrahydrofolate <-> H+ + 10-Formyltetrahydrofolate  (cytosol)
   Genes: EABAIN_04590
Subsystem: L-histidine degradation III

1. 5,10-Methenyltetrahydrofolate 5-hydrolase(decyclizing), EC 3.5.4.9
   H2O + 5-10-Methenyltetrahydrofolate <-> H+ + 10-Formyltetrahydrofolate  (cytosol)
   Genes: EABAIN_04590
2. 10-Formyltetrahydrofolate:5'-phosphoribosylglycinamide formyltransferase, EC 2.1.2.2
   10-Formyltetrahydrofolate + GAR <-> H+ + Tetrahydrofolate + N-Formyl-GAR  (cytosol)
   Genes: EABAIN_07860
Subsystem: tetrahydrofolate salvage from 5,10-methenyltetrahydrofolate

1. Dimethylallyl-diphosphate:isopentenyl-diphosphate, EC 2.5.1.1
   Isopentenyldiphosphate + DMAPP <-> PPi + H+ + Geranyldiphosphate  (cytosol)
   Genes: EABAIN_04610
Subsystem: geranyl diphosphate biosynthesis

1. Dimethylallyl-diphosphate:isopentenyl-diphosphate, EC 2.5.1.1
   Isopentenyldiphosphate + DMAPP <-> PPi + H+ + Geranyldiphosphate  (cytosol)
   Genes: EABAIN_04610
2. Geranyl-diphosphate:isopentenyl-diphosphate geranyltrans-transferase, EC 2.5.1.10
   Isopentenyldiphosphate + Geranyldiphosphate -> PPi + H+ + Farnesyldiphosphate  (cytosol)
   Genes: EABAIN_04610
Subsystem: trans, trans-farnesyl diphosphate biosynthesis

1. Dimethylallyl-diphosphate:isopentenyl-diphosphate, EC 2.5.1.1
   Isopentenyldiphosphate + DMAPP <-> PPi + H+ + Geranyldiphosphate  (cytosol)
   Genes: EABAIN_04610
Subsystem: (3S)-linalool biosynthesis

1. Dimethylallyl-diphosphate:isopentenyl-diphosphate, EC 2.5.1.1
   Isopentenyldiphosphate + DMAPP <-> PPi + H+ + Geranyldiphosphate  (cytosol)
   Genes: EABAIN_04610
Subsystem: linalool biosynthesis I

1. Dimethylallyl-diphosphate:isopentenyl-diphosphate, EC 2.5.1.1
   Isopentenyldiphosphate + DMAPP <-> PPi + H+ + Geranyldiphosphate  (cytosol)
   Genes: EABAIN_04610
Subsystem: ipsdienol biosynthesis

1. Dimethylallyl-diphosphate:isopentenyl-diphosphate, EC 2.5.1.1
   Isopentenyldiphosphate + DMAPP <-> PPi + H+ + Geranyldiphosphate  (cytosol)
   Genes: EABAIN_04610
Subsystem: viridicatumtoxin biosynthesis

1. Dimethylallyl-diphosphate:isopentenyl-diphosphate, EC 2.5.1.1
   Isopentenyldiphosphate + DMAPP <-> PPi + H+ + Geranyldiphosphate  (cytosol)
   Genes: EABAIN_04610
Subsystem: (3R)-linalool biosynthesis

1. Taurine:2-oxoglutarate aminotransferase, EC 2.6.1.55
   2-Oxoglutarate + Taurine -> L-Glutamate + Sulfoacetaldehyde  (cytosol)
   Genes: EABAIN_04320
Subsystem: taurine degradation III

1. Pyridoxamine:pyruvate aminotransferase, EC 2.6.1.30
   Pyruvate + PM <-> Pyridoxal + L-Alanine  (cytosol)
   Genes: EABAIN_02415
Subsystem: vitamin B6 degradation

1. Chorismate pyruvatemutase, EC 5.4.99.5
   Chorismate -> Prephenate  (cytosol)
   Genes: EABAIN_09510
Subsystem: bacilysin biosynthesis

1. chorismate:L-glutamine aminotransferase, EC 2.6.1.85, 6.3.5.8
   L-Glutamine + Chorismate <-> L-Glutamate + ADC  (cytosol)
   Genes: (EABAIN_07075 or EABAIN_07565) and (EABAIN_07080 or EABAIN_07560)
2. 4-amino-4-deoxychorismate pyruvate-lyase, EC 4.1.3.38
   ADC -> H+ + Pyruvate + ABEE  (cytosol)
   Genes: EABAIN_07075
Subsystem: 4-aminobenzoate biosynthesis

1. chorismate:L-glutamine aminotransferase, EC 2.6.1.85, 6.3.5.8
   L-Glutamine + Chorismate <-> L-Glutamate + ADC  (cytosol)
   Genes: (EABAIN_07075 or EABAIN_07565) and (EABAIN_07080 or EABAIN_07560)
Subsystem: chloramphenicol biosynthesis

1. Chorismate hydroxymutase, EC 5.4.4.2
   Chorismate <-> Isochorismate  (cytosol)
   Genes: EABAIN_03985
Subsystem: 2,3-dihydroxybenzoate biosynthesis

1. Chorismate hydroxymutase, EC 5.4.4.2
   Chorismate <-> Isochorismate  (cytosol)
   Genes: EABAIN_03985
Subsystem: salicylate biosynthesis I

1. Chorismate hydroxymutase, EC 5.4.4.2
   Chorismate <-> Isochorismate  (cytosol)
   Genes: EABAIN_03985
Subsystem: salicylate biosynthesis II

1. Prephenate:NAD+ oxidoreductase(decarboxylating), EC 1.3.1.12
   NAD + Prephenate -> CO2 + NADH + p-hydroxyphenylpyruvate  (cytosol)
   Genes: EABAIN_09525
Subsystem: 3-dimethylallyl-4-hydroxybenzoate biosynthesis

1. ATP:D-Gluconate 6-phosphotransferase, EC 2.7.1.12
   ATP + GLCN -> H+ + ADP + 6-Phospho-D-gluconate  (cytosol)
   Genes: EABAIN_07790 or EABAIN_12015
Subsystem: D-gluconate degradation

1. ATP:D-Gluconate 6-phosphotransferase, EC 2.7.1.12
   ATP + GLCN -> H+ + ADP + 6-Phospho-D-gluconate  (cytosol)
   Genes: EABAIN_07790 or EABAIN_12015
Subsystem: L-idonate degradation